Alanine and aspartate metabolism in Clostridium bolteae 90B7
Subsystem of AGORA2 Clostridium bolteae 90B7, a genome-scale metabolic model of Clostridium bolteae 90B7, version 2.01. It holds 10 reactions and 33 genes.

reaction | equation | compartment | EC | gene rule | PMID
ALAR: Alanine Racemase | L-alanine ⇌ D-alanine | cytosol | 5.1.1.1 | (WP_002567396.1 or WP_002564809.1 or WP_002565559.1 or HMPREF1096_RS15130 or WP_002567253.1 or WP_002568021.1 or HMPREF1096_RS19000 or HMPREF1096_RS02685 or HMPREF1096_RS15855) or WP_002568410.1 | -
ALAALA: D-alanine--D-alanine ligase (EC 6.3.2.4) | 2 D-alanine + ATP → ADP + D-Alanyl-D-alanine + H+ + phosphate | cytosol | 6.3.2.4 | - | -
NACASPAH: N-Acetyl-L-Aspartate Amidohydrolase | N-acetyl-L-aspartate(2-) + H2O → Acetate + L-aspartate | cytosol | 3.5.1.15 | HMPREF1096_RS02025 | -
ARGSS: Argininosuccinate Synthase | L-aspartate + ATP + L-citrulline → AMP + N(omega)-(L-Arginino)succinate + H+ + Diphosphate | cytosol | 6.3.4.5 | HMPREF1096_RS21210 or WP_002568459.1 | -
ARGSL: Argininosuccinate Lyase | N(omega)-(L-Arginino)succinate ⇌ L-arginine + Fumarate | cytosol | 4.3.2.1 | WP_002568589.1 or WP_002564924.1 or HMPREF1096_RS03260 or WP_002568469.1 or HMPREF1096_RS21860 or HMPREF1096_RS21260 | -
ASNS1: Asparagine Synthase (Glutamine-Hydrolysing) | L-aspartate + ATP + L-glutamine + H2O → AMP + L-asparagine + L-glutamate + H+ + Diphosphate | cytosol | 6.3.5.4 | HMPREF1096_RS14740 | -
ASPNH4L: L Aspartate ammonia ligase ADP forming | L-aspartate + ATP + Ammonium ⇌ ADP + L-asparagine + H+ + phosphate | cytosol | - | WP_002567647.1 | -
ASPTA: Aspartate Transaminase | 2-Oxoglutarate + L-aspartate ⇌ L-glutamate + Oxaloacetate | cytosol | 2.6.1.1 | HMPREF1096_RS12250 or WP_002566921.1 or HMPREF1096_RS13445 or HMPREF1096_RS22425 or HMPREF1096_RS13580 or HMPREF1096_RS14635 or WP_002568665.1 or WP_002567154.1 or HMPREF1096_RS22250 | -
ASNS2: asparagine synthetase | L-aspartate + ATP + Ammonium → AMP + L-asparagine + H+ + Diphosphate | cytosol | 6.3.1.1 | HMPREF1096_RS27765 | -
ASPT: L-aspartase | L-aspartate → Fumarate + Ammonium | cytosol | 4.3.1.1 | HMPREF1096_RS03530 or WP_002564978.1 | -

Genes: WP_002567396.1, WP_002564809.1, WP_002565559.1, HMPREF1096_RS15130, WP_002567253.1, WP_002568021.1, HMPREF1096_RS19000, HMPREF1096_RS02685, HMPREF1096_RS15855, WP_002568410.1, WP_002568589.1, WP_002564924.1, HMPREF1096_RS03260, WP_002568469.1, HMPREF1096_RS21860, HMPREF1096_RS21260, HMPREF1096_RS21210, WP_002568459.1, HMPREF1096_RS14740, HMPREF1096_RS27765, WP_002567647.1, HMPREF1096_RS03530, WP_002564978.1, HMPREF1096_RS12250, WP_002566921.1, HMPREF1096_RS13445, HMPREF1096_RS22425, HMPREF1096_RS13580, HMPREF1096_RS14635, WP_002568665.1, WP_002567154.1, HMPREF1096_RS22250, HMPREF1096_RS02025